# Cardiolipin Biosynthesis CL(16:1(9Z)/16:1(9Z)/14:0/16:1(9Z)) (SMP0284038)

Organism: Mus musculus
Category: Metabolite Pathway / Metabolic

## Summary
Cardiolipin (CL) is an important component of the inner mitochondrial membrane where it constitutes about 20% of the total lipid composition. It is essential for the optimal function of numerous enzymes that are involved in mitochondrial energy metabolism (Wikipedia). Cardiolipin biosynthesis occurs mainly in the mitochondria, but there also exists an alternative synthesis route for CDP-diacylglycerol that takes place in the endoplasmic reticulum. This second route may supplement this pathway. All membrane-localized enzymes are coloured dark green in the image. First, dihydroxyacetone phosphate (or glycerone phosphate) from glycolysis is used by the cytosolic enzyme glycerol-3-phosphate dehydrogenase [NAD(+)] to synthesize sn-glycerol 3-phosphate. Second, the mitochondrial outer membrane enzyme glycerol-3-phosphate acyltransferase esterifies an acyl-group to the sn-1 position of sn-glycerol 3-phosphate to form 1-acyl-sn-glycerol 3-phosphate (lysophosphatidic acid or LPA). Third, the enzyme 1-acyl-sn-glycerol-3-phosphate acyltransferase converts LPA into phosphatidic acid (PA or 1,2-diacyl-sn-glycerol 3-phosphate) by esterifying an acyl-group to the sn-2 position of the glycerol backbone. PA is then transferred to the inner mitochondrial membrane to continue cardiolipin synthesis. Fourth, magnesium-dependent phosphatidate cytidylyltransferase catalyzes the conversion of PA into CDP-diacylglycerol. Fifth, CDP-diacylglycerol--glycerol-3-phosphate 3-phosphatidyltransferase synthesizes phosphatidylglycerophosphate (PGP). Sixth, phosphatidylglycerophosphatase and protein-tyrosine phosphatase dephosphorylates PGP to form phosphatidylglycerol (PG). Last, cardiolipin synthase catalyzes the synthesis of cardiolipin by transferring a phosphatidyl group from a second CDP-diacylglycerol to PG. It requires a divalent metal cation cofactor.

## Proteins
Glycerol-3-phosphate dehydrogenase [NAD(+)], cytoplasmic (Gpd1, P13707); Glycerol-3-phosphate dehydrogenase [NAD(+)], cytoplasmic (Gpd1, Q5DTS5); 1-Acyl-sn-glycerol-3-phosphate acyltransferase epsilon (Agpat5, Q9D1E8); 1-acyl-sn-glycerol-3-phosphate acyltransferase epsilon (Agpat5, Q8CGN6); Phosphatidate cytidylyltransferase 2 (Cds2, Q99L43); Phosphatidate cytidylyltransferase 2 (Cds2, Q6NSU1); CDP-diacylglycerol--glycerol-3-phosphate 3-phosphatidyltransferase, mitochondrial (Pgs1, Q8BHF7); CDP-diacylglycerol--glycerol-3-phosphate 3-phosphatidyltransferase, mitochondrial (Pgs1, Q8R4R7); Phosphatidylglycerophosphatase and protein-tyrosine phosphatase 1 (Ptpmt1, Q66GT5); Phosphatidylglycerophosphatase and protein-tyrosine phosphatase 1 (Ptpmt1, Q9D622); Glycerol-3-phosphate acyltransferase; Cardiolipin synthase

## Genes in the diagram
Gpam, Crls1

## Metabolites
CDP-DG(14:0/16:1(9Z)); CDP-DG(16:1(9Z)/16:1(9Z)); CL(16:1(9Z)/16:1(9Z)/14:0/16:1(9Z)); Coenzyme A; Cytidine monophosphate; Cytidine triphosphate; Dihydroxyacetone phosphate; Glycerol 3-phosphate; Hydrogen Ion; LysoPA(16:1(9Z)/0:0); NAD; NADH; PA(16:1(9Z)/16:1(9Z)); Palmitoleyl-CoA; PG(16:0/16:0); PGP(16:1(9Z)/16:1(9Z)); Phosphate; Pyrophosphate; Water

## Reactions among these elements
1. Dihydroxyacetone phosphate + NADH => Glycerol 3-phosphate + NAD; catalysed by Glycerol-3-phosphate dehydrogenase [NAD(+)], cytoplasmic (Gpd1)
2. Palmitoleyl-CoA + Glycerol 3-phosphate => Coenzyme A + LysoPA(16:1(9Z)/0:0); catalysed by Glycerol-3-phosphate acyltransferase (Gpam), glycerol-3-phosphate acyltransferase
3. LysoPA(16:1(9Z)/0:0) + Palmitoleyl-CoA => PA(16:1(9Z)/16:1(9Z)) + Coenzyme A; catalysed by 1-Acyl-sn-glycerol-3-phosphate acyltransferase epsilon (Agpat5)
4. Cytidine triphosphate + PA(16:1(9Z)/16:1(9Z)) => Pyrophosphate + CDP-DG(16:1(9Z)/16:1(9Z)); catalysed by Phosphatidate cytidylyltransferase 2 (Cds2)
5. CDP-DG(16:1(9Z)/16:1(9Z)) + Glycerol 3-phosphate => PGP(16:1(9Z)/16:1(9Z)) + Cytidine monophosphate; catalysed by CDP-diacylglycerol--glycerol-3-phosphate 3-phosphatidyltransferase, mitochondrial (Pgs1)

## References
PMID 3027100, PMID 3755721, PMID 3015943, PMID 1721057, PMID 16682971, PMID 16141072